# Ribosome - Campylobacter jejuni subsp. jejuni 00-2544
KEGG pathway cjen03010
Organism: Campylobacter jejuni subsp. jejuni 00-2544 (Prokaryotes > Bacteria > Campylobacterota > Campylobacter)
The steps and any description are KEGG's general ones. This genome's genes are matched to them by orthology.
Class: Genetic Information Processing > Translation

## Genes
* N755_00902: 30S ribosomal protein S1 [K02945]
* N755_01182: 30S ribosomal protein S2 [K02967]
* N755_01730: 30S ribosomal protein S3 [K02982]
* N755_01617: 30S ribosomal protein S4 [K02986]
* N755_01719: 30S ribosomal protein S5 [K02988]
* N755_01076: 30S ribosomal protein S6 [K02990]
* N755_00526: 30S ribosomal protein S7 [K02992]
* N755_01722: 30S ribosomal protein S8 [K02994]
* N755_01512: 30S ribosomal protein S9 [K02996]
* N755_01737: 30S ribosomal protein S10 [K02946]
* N755_01616: 30S ribosomal protein S11 [K02948]
* N755_00525: 30S ribosomal protein S12 [K02950]
* N755_01615: 30S ribosomal protein S13 [K02952]
* rpsN (N755_01723): 30S ribosomal protein S14 [K02954]
* N755_00892: 30S ribosomal protein S15 [K02956]
* N755_00737: 30S ribosomal protein S16 [K02959]
* N755_01727: 30S ribosomal protein S17 [K02961]
* N755_01078: 30S ribosomal protein S18 [K02963]
* N755_01732: 30S ribosomal protein S19 [K02965]
* N755_01634: 30S ribosomal protein S20 [K02968]
* N755_00403: 30S ribosomal protein S21 [K02970]
* N755_00510: 50S ribosomal protein L1 [K02863]
* N755_01733: 50S ribosomal protein L2 [K02886]
* N755_01736: 50S ribosomal protein L3 [K02906]
* N755_01735: 50S ribosomal protein L4 [K02926]
* N755_01724: 50S ribosomal protein L5 [K02931]
* N755_01721: 50S ribosomal protein L6 [K02933]
* N755_00512: 50S ribosomal protein L7 [K02935]
* N755_00694: 50S ribosomal protein L9 [K02939]
* N755_00511: 50S ribosomal protein L10 [K02864]
* N755_00509: 50S ribosomal protein L11 [K02867]
* N755_01513: 50S ribosomal protein L13 [K02871]
* N755_01726: 50S ribosomal protein L14 [K02874]
* N755_01718: 50S ribosomal protein L15 [K02876]
* N755_01729: 50S ribosomal protein L16 [K02878]
* N755_01619: 50S ribosomal protein L17 [K02879]
* N755_01720: 50S ribosomal protein L18 [K02881]
* N755_00741: 50S ribosomal protein L19 [K02884]
* N755_00281: 50S ribosomal protein L20 [K02887]
* N755_00086: 50S ribosomal protein L21 [K02888]
* N755_01731: 50S ribosomal protein L22 [K02890]
* N755_01734: 50S ribosomal protein L23 [K02892]
* rplX (N755_01725): 50S ribosomal protein L24 [K02895]
* N755_00345: 50S ribosomal protein L25 [K02897]
* N755_00087: 50S ribosomal protein L27 [K02899]
* N755_00481: 50S ribosomal protein L28 [K02902]
* N755_01728: 50S ribosomal protein L29 [K02904]
* N755_00200: 50S ribosomal protein L31 [K02909]
* N755_00365: 50S ribosomal protein L32 [K02911]
* N755_00506: 50S ribosomal protein L33 [K02913]
* N755_00970: 50S ribosomal protein L34 [K02914]
* N755_00280: 50S ribosomal protein L35 [K02916]
* rpmJ (N755_01614): 50S ribosomal protein L36 [K02919]
* N755_001775: 16S ribosomal RNA [K01977]
* N755_001790: 23S ribosomal RNA [K01980]
* N755_01990: 23S ribosomal RNA [K01980]
* N755_02135: 23S ribosomal RNA [K01980]
* N755_001795: 5S ribosomal RNA [K01985]
* N755_02140: 5S ribosomal RNA [K01985]
* N755_01995: 5S ribosomal RNA [K01985]
